Protein modification in Homo sapiens
Subsystem of Context-specific HBEC model from Recon3D via FASTCORE (MSBIDynamics/HMPV-Host-VBOF), a genome-scale metabolic model of Homo sapiens. It holds 5 reactions and 204 genes.

1. HMR_7621, EC 2.3.1.181
   L-Arginine → H2O + H+ + Protein-L-Arginine  (cytoplasm)

2. Protein Arginine Iminohydrolase, EC 3.5.3.15
   H2O + H+ + Protein-L-Arginine → Ammonium + Protein L-Citrulline  (cytoplasm)
   Genes: PADI2 or PADI3 or PADI1 or PADI4 or PADI6
   KEGG R02621

3. HMR_9735, EC 1.1.1.11
   H2O + Protein L-Citrulline → L-Citrulline  (cytoplasm)

4. Receptor Protein-Tyrosine Kinase, EC 2.7.10.1, 2.7.10.2, 2.7.12.1, 2.7.12.2
   ATP + Protein-Tyrosine → ADP + Protein Tyrosine Phosphate  (cytoplasm)
   Genes: FGR or MATK or DYRK4 or BTK or FYN or CLK1 or INSRR or MUSK or MAP2K3 or FLT4 or EPHA3 or ROS1 or STYK1 or TNK2 or LTK or ERBB3 or MAP2K4 or TIE1 or FGFR2 or FGFR3 or TESK2 or EPHA8 or TXK or MAP2K7 or FGFR1 or EPHA6 or TYRO3 or JAK2 or ABL1 or PTK6 or HCK or BMX or FLT1 or CSK or DYRK1B or TYK2 or JAK3 or MET or EPHB6 or TESK1 or MAP2K6 or FRK or PTK7 or TTK or CLK4 or ITK or PDGFRB or ZAP70 or EPHA4 or TEK or PTK2B or FLT3 or SRMS or MAP2K2 or DYRK2 or KDR or EPHB2 or PDGFRA or EPHA7 or TEC or BLK or MAP2K5 or IGF1R or NTRK3 or ERBB2 or LMTK3 or EPHA2 or ABL2 or DYRK3 or EPHA5 or EGFR or EPHA1 or NTRK2 or FER or MERTK or EPHB1 or KIT or DYRK1A or FGFR4 or JAK1 or DDR2 or RYK or MST1R or LMTK2 or SYK or RET or AXL or SPRYD3 or PBK or MAP2K1 or ROR2 or PTK2 or ALK or INSR or PEAK1 or TNK1 or YES1 or CLK2 or ERBB4 or CLK3 or PRAG1 or FES or CSF1R or EPHB3 or LCK or EPHA10 or ROR1 or EPHB4 or SRC or NTRK1 or DDR1 or INSL3 or LYN
   KEGG R02584

5. Protein-Tyrosine-Phosphate Phosphohydrolase, EC 3.1.3.48
   H2O + Protein Tyrosine Phosphate → Orthophosphate + Protein-Tyrosine  (cytoplasm)
   Genes: PTPRN or PTPRU or EYA2 or PTPN3 or PTPN21 or PTPN18 or PTPN23 or CDC14A or DUSP13B or PTPRH or PTPRC or CDC14B or DUSP12 or SSH1 or PTPN4 or MTMR3 or CDKN3 or CDC25B or EYA1 or PTPRS or PTPRZ1 or DUSP3 or PTPMT1 or PTPN5 or DUSP16 or PTPN6 or PTP4A1 or EYA4 or EPM2A or DUSP22 or DNAJC6 or DUSP1 or DUSP4 or PTPRB or PTPN12 or STYXL1 or DUSP9 or PTPRE or PTPRA or DUSP26 or PTPN22 or DUSP5 or DUSP6 or SSH2 or PTPRF or DUSP10 or ACP1 or PTPN7 or DUSP11 or PTPRG or PTPRJ or DUSP15 or PTPRO or PTPN14 or PTPRK or PTPRR or PTPRD or PTPRN2 or DUSP2 or PTPDC1 or EYA3 or CDC25C or DUSP23 or DUSP14 or DUSP19 or PTPN13 or CDC25A or DUSP7 or TPTE or DUSP18 or PTPN9 or FRMPD2 or SSH3 or PTPRM or PTPN2 or PTPN11 or PTP4A2 or PTP4A3 or DUSP8 or DUSP28 or DUSP29 or DUSP21 or PTPRT or PTPN1 or STYXL2 or CHMP4A
   KEGG R02585

Genes: FGR, MATK, DYRK4, BTK, FYN, CLK1, INSRR, MUSK, MAP2K3, FLT4, EPHA3, ROS1, STYK1, TNK2, LTK, ERBB3, MAP2K4, TIE1, FGFR2, FGFR3, TESK2, EPHA8, TXK, MAP2K7, FGFR1, EPHA6, TYRO3, JAK2, ABL1, PTK6, HCK, BMX, FLT1, CSK, DYRK1B, TYK2, JAK3, MET, EPHB6, TESK1, MAP2K6, FRK, PTK7, TTK, CLK4, ITK, PDGFRB, ZAP70, EPHA4, TEK, PTK2B, FLT3, SRMS, MAP2K2, DYRK2, KDR, EPHB2, PDGFRA, EPHA7, TEC, BLK, MAP2K5, IGF1R, NTRK3, ERBB2, LMTK3, EPHA2, ABL2, DYRK3, EPHA5, EGFR, EPHA1, NTRK2, FER, MERTK, EPHB1, KIT, DYRK1A, FGFR4, JAK1, DDR2, RYK, MST1R, LMTK2, SYK, RET, AXL, SPRYD3, PBK, MAP2K1, ROR2, PTK2, ALK, INSR, PEAK1, TNK1, YES1, CLK2, ERBB4, CLK3, PRAG1, FES, CSF1R, EPHB3, LCK, EPHA10, ROR1, EPHB4, SRC, NTRK1, DDR1, INSL3, LYN, PTPRN, PTPRU, EYA2, PTPN3, PTPN21, PTPN18, PTPN23, CDC14A, DUSP13B, PTPRH, PTPRC, CDC14B, DUSP12, SSH1, PTPN4, MTMR3, CDKN3, CDC25B, EYA1, PTPRS, PTPRZ1, DUSP3, PTPMT1, PTPN5, DUSP16, PTPN6, PTP4A1, EYA4, EPM2A, DUSP22, DNAJC6, DUSP1, DUSP4, PTPRB, PTPN12, STYXL1, DUSP9, PTPRE, PTPRA, DUSP26, PTPN22, DUSP5, DUSP6, SSH2, PTPRF, DUSP10, ACP1, PTPN7, DUSP11, PTPRG, PTPRJ, DUSP15, PTPRO, PTPN14, PTPRK, PTPRR, PTPRD, PTPRN2, DUSP2, PTPDC1, EYA3, CDC25C, DUSP23, DUSP14, DUSP19, PTPN13, CDC25A, DUSP7, TPTE, DUSP18, PTPN9, FRMPD2, SSH3, PTPRM, PTPN2, PTPN11, PTP4A2, PTP4A3, DUSP8, DUSP28, DUSP29, DUSP21, PTPRT, PTPN1, STYXL2, CHMP4A, PADI2, PADI3, PADI1, PADI4, PADI6